One subsystem of KBase model GCF_001021065.1, a genome-scale metabolic model of Corynebacterium uterequi: 8 reactions and 5 genes.
The model file names no subsystems; reactions are grouped by the subsystem or pathway that their identifiers have in BiGG, VMH, KEGG or MetaCyc, so a group may be only a fragment of its pathway.

1. 5-methyltetrahydrofolate:NADP+ oxidoreductase, EC 1.5.1.20
   NADP + 5-Methyltetrahydrofolate ⇌ NADPH + H+ + 5-10-Methylenetetrahydrofolate  (cytosol)
   Genes: CUTER_RS00150

2. 5,10-methylenetetrahydrofolate:NADP+ oxidoreductase, EC 1.5.1.5
   NADP + 5-10-Methylenetetrahydrofolate ⇌ NADPH + 5-10-Methenyltetrahydrofolate  (cytosol)
   Genes: CUTER_RS02205

3. 5,10-Methenyltetrahydrofolate 5-hydrolase(decyclizing), EC 3.5.4.9
   H2O + 5-10-Methenyltetrahydrofolate ⇌ H+ + 10-Formyltetrahydrofolate  (cytosol)
   Genes: CUTER_RS05375 or CUTER_RS02205

4. Formate:tetrahydrofolate ligase (ADP-forming), EC 6.3.4.3
   ATP + Formate + Tetrahydrofolate ⇌ ADP + Phosphate + 10-Formyltetrahydrofolate  (cytosol)
   Genes: CUTER_RS05375

5. 5-methyltetrahydrofolate:NAD+ oxidoreductase, EC 1.5.1.20
   NAD + 5-Methyltetrahydrofolate ⇌ NADH + H+ + 5-10-Methylenetetrahydrofolate  (cytosol)
   Genes: CUTER_RS00150

6. 5-Formyltetrahydrofolate cyclo-ligase (ADP-forming), EC 6.3.3.2
   ATP + 5-Formyltetrahydrofolate → ADP + Phosphate + 5-10-Methenyltetrahydrofolate  (cytosol)
   Genes: CUTER_RS03400

7. 5,6,7,8-Tetrahydrofolate:NADP+ oxidoreductase, EC 1.5.1.3
   NADP + Tetrahydrofolate ⇌ NADPH + H+ + Dihydrofolate  (cytosol)
   Genes: CUTER_RS03195

8. Dihydrofolate:NADP+ oxidoreductase, EC 1.5.1.3
   NADP + Dihydrofolate ⇌ NADPH + H+ + Folate  (cytosol)
   Genes: CUTER_RS03195

Genes: CUTER_RS00150, CUTER_RS02205, CUTER_RS05375, CUTER_RS03400, CUTER_RS03195

Subsystem: One carbon pool by folate